One subsystem of 1408283.5 (emmamglass/PATHGENN), a genome-scale metabolic model of Clostridium botulinum CDC_1436: 32 reactions and 53 genes.
The model file names no subsystems; reactions are grouped by the subsystem or pathway that their identifiers have in BiGG, VMH, KEGG or MetaCyc, so a group may be only a fragment of its pathway.
The model names genes by KEGG entries, such as rdp:RD2015_3675. These are probably homologs, not this organism's own genes.

- ALPHA-D-GLUCOSE + ATP <-> 6-O-phosphonato-alpha-D-glucopyranose + ADP + H+ in the cytosol. ATP:alpha-D-glucose 6-phosphotransferase (EC 2.7.1.1, 2.7.1.2), encoded by rdp:RD2015_3675 or byi:BYI23_A007240 or lga:LGAS_0197 or cbi:CLJ_B1711.
- Protein N-pros-phosphohistidine + ALPHA-D-GLUCOSE <-> Protein histidine + 6-O-phosphonato-alpha-D-glucopyranose in the cytosol. Protein-N(pai)-phosphohistidine:sugar N(pai)-phosphotransferase (EC 2.7.1.69), encoded by cbi:CLJ_B0333 or cbi:CLJ_B3064 or cbi:CLJ_B0342 or cbi:CLJ_B0322 or cbi:CLJ_B1441 or cbi:CLJ_B2981 or cbi:CLJ_B0344 or cbi:CLJ_B0325.
- Salicin + Protein N-pros-phosphohistidine <-> Salicin-6P + Protein histidine in the cytosol. Protein-N(pai)-phosphohistidine:sugar N(pai)-phosphotransferase (EC 2.7.1.69), encoded by cbi:CLJ_B0333 or cbi:CLJ_B3064 or cbi:CLJ_B0344 or cbi:CLJ_B0325.
- Salicin-6P + H2O <-> Saligenin + beta-D-Glucose 6-phosphate in the cytosol. Salicin 6-phosphate glucohydrolase (EC 3.2.1.86), encoded by cbi:CLJ_B1242 or cbi:CLJ_B3646 or cbb:CLD_1716.
- Arbutin-6P + H2O <-> Quinol + beta-D-Glucose 6-phosphate in the cytosol. Arbutin 6-phosphate glucohydrolase (EC 3.2.1.86), encoded by cbi:CLJ_B1242 or cbi:CLJ_B3646 or cbb:CLD_1716.
- ATP + beta-D-Glucose <-> ADP + H+ + beta-D-Glucose 6-phosphate in the cytosol. Glucokinase (EC 2.7.1.1, 2.7.1.2), encoded by rdp:RD2015_3675 or byi:BYI23_A007240 or lga:LGAS_0197 or cbi:CLJ_B1711.
- D-glucose-6-phosphate <-> beta-D-Glucose 6-phosphate in the cytosol. Glucose-6-Phosphate Isomerase (EC 5.1.3.15, 5.3.1.9), encoded by cbi:CLJ_B3559.
- beta-D-Glucose 6-phosphate <-> D-fructose-6-phosphate in the cytosol. Glucose-6-Phosphate Isomerase (EC 5.3.1.9), encoded by cbi:CLJ_B3559.
- Ursin + Protein N-pros-phosphohistidine <-> Arbutin-6P + Protein histidine in the cytosol. Protein-N(pai)-phosphohistidine:sugar N(pai)-phosphotransferase (EC 2.7.1.69), encoded by cbi:CLJ_B0333 or cbi:CLJ_B3064 or cbi:CLJ_B0344 or cbi:CLJ_B0325.
- 6-O-phosphonato-alpha-D-glucopyranose <-> 6-O-phosphonato-beta-D-fructofuranose in the cytosol. RXN-6182 (EC 5.3.1.9), encoded by cbi:CLJ_B3559.
- 6-O-phosphonato-beta-D-fructofuranose + ATP <-> 1,6-di-O-phosphonato-beta-D-fructofuranose + ADP + H+ in the cytosol. 6-phosphofructokinase (EC 2.7.1.11), encoded by cbl:CLK_2805 or cbi:CLJ_B2197.
- 1,6-di-O-phosphonato-beta-D-fructofuranose <-> Glycerone-phosphate + Glyceraldehyde3-phosphate in the cytosol. 1,6-Diphosphofructose aldolase (EC 4.1.2.13), encoded by cbi:CLJ_B0240.
- Glyceraldehyde3-phosphate <-> Glycerone-phosphate in the cytosol. Triosephosphate Isomerase (EC 5.3.1.1), encoded by cbi:CLJ_B0276 or acac:EYQ97_01095.
- H2O + NADP + Glyceraldehyde3-phosphate <-> NADPH + 2 H+ + 3-Phosphoglycerate in the cytosol. D-glyceraldehyde 3-phosphate:NADP+ oxidoreductase (EC 1.2.1.9), encoded by cbi:CLJ_B1296.
- 3-Phosphoglycerate <-> 2-Phospho-D-glycerate in the cytosol. 2-Phospho-D-glycerate 2,3-phosphomutase (EC 5.4.2.1, 5.4.2.11, 5.4.2.12), encoded by cbi:CLJ_B0277.
- 2-Phospho-D-glycerate <-> H2O + Phosphoenolpyruvate in the cytosol. 14-3-2-protein (EC 4.2.1.11), encoded by cbi:CLJ_B0278.
- ADP + Phosphoenolpyruvate + H+ <-> ATP + Pyruvate in the cytosol. ATP:pyruvate 2-O-phosphotransferase (EC 2.7.1.40), encoded by cbi:CLJ_B3675.
- CoA + Pyruvate + 2 Oxidizedferredoxin <-> CO2 + Acetyl-CoA + H+ + 2 Reducedferredoxin in the cytosol. pyruvate synthase (EC 1.2.7.-, 1.2.7.1), encoded by cbi:CLJ_B2987 or cbi:CLJ_B3730 or cbi:CLJ_B1234 or cbo:CBO3422.
- Acetyl-CoA + Dihydrolipoamide <-> S-Acetyldihydrolipoamide + CoA in the cytosol. DIHYDLIPACETRANS-RXN (EC 2.3.1.12), encoded by cbi:CLJ_B1742 or dor:Desor_4331.
- Lipoamide + 2-Hydroxyethyl-ThPP <-> TPP + S-Acetyldihydrolipoamide in the cytosol. 2-(alpha-Hydroxyethyl)thiamine diphosphate:lipoamide (EC 1.2.4.1), encoded by lsz:JCM16776_1646 or leo:AMK43_02720.
- Pyruvate + TPP + H+ -> 2-Hydroxyethyl-ThPP + CO2 in the cytosol. pyruvate dehydrogenase E1 component alpha subunit (EC 1.2.4.1, 2.2.1.6, 4.1.1.1), encoded by lsz:JCM16776_1646 or leo:AMK43_02720.
- NAD + L-Lactate <-> NADH + Pyruvate + H+ in the cytosol. (S)-Lactate:NAD+ oxidoreductase (EC 1.1.1.27), encoded by acg:AWM71_04715 or cbi:CLJ_B1617.
- Oxaloacetate + GTP <-> CO2 + GDP + Phosphoenolpyruvate in the cytosol. Gtp:Oxaloacetate Carboxy-Lyase (Adding Gtp;Phosphoenolpyruvate-Forming) (EC 4.1.1.32), encoded by tbz:BK011_03200.
- ATP + 3-Phosphoglycerate <-> 1,3-Bisphospho-D-glycerate + ADP in the cytosol. 3-PGK (EC 2.7.2.3), encoded by cbi:CLJ_B0275 or dsd:GD606_04755.
- NAD + Phosphate + Glyceraldehyde3-phosphate <-> NADH + H+ + 1,3-Bisphospho-D-glycerate in the cytosol. 3-phosphoglyceraldehyde dehydrogenase (EC 1.2.1.12, 1.2.1.59), encoded by cbo:CBO0226 or cbi:CLJ_B1144.
- H2O + 1,6-di-O-phosphonato-beta-D-fructofuranose <-> Phosphate + 6-O-phosphonato-beta-D-fructofuranose in the cytosol. D-fructose 1,6-diphosphatase (EC 3.1.3.11), encoded by cbi:CLJ_B0592 or cbo:CBO2616.
- Dihydrolipoamide-E + NAD <-> Enzyme N6-(lipoyl)lysine + NADH + H+ in the cytosol. Enzyme N6-(Dihydrolipoyl)Lysine:Nad+ Oxidoreductase; Dihydrolipoyl Dehydrogenase (EC 1.8.1.4), encoded by cbi:CLJ_B0772 or cbi:CLJ_B1743.
- Glucose-1-phosphate <-> D-glucose-6-phosphate in the cytosol. Phosphoglucomutase (EC 5.4.2.2, 5.4.2.5), encoded by cbi:CLJ_B3958 or cbi:CLJ_B3381 or stur:STURON_00823.
- Ethanol + NAD <-> NADH + H+ + Acetaldehyde in the cytosol. ALCOHOL-DEHYDROG-RXN (EC 1.1.1.1, 1.1.1.71), encoded by tex:Teth514_0627 or dsa:Desal_0467 or mta:Moth_1911 or cbi:CLJ_B0401.
- H2O + NAD + Acetaldehyde <-> NADH + Acetate + 2 H+ in the cytosol. Aldehyde Dehydrogenase, Putative (Aldh) (EC 1.2.1.3, 1.2.1.5), encoded by cbi:CLJ_B1148.
- ATP + CoA + Acetate -> PPi + AMP + Acetyl-CoA + H+ in the cytosol. Acetyl-Coa Synthetase (EC 6.2.1.1), encoded by rch:RUM_09930.
- Oxaloacetate + ITP -> CO2 + Phosphoenolpyruvate + IDP in the cytosol. Itp:Oxaloacetate Carboxy-Lyase (Adding Itp; Phosphoenolpyruvate-Forming) (EC 4.1.1.32), encoded by tbz:BK011_03200.

Subsystem: Glycolysis / Gluconeogenesis